One subsystem of 1403338.3 (emmamglass/PATHGENN), a genome-scale metabolic model of Porphyromonas gingivalis A7A1-28: 9 reactions and 10 genes.
The model file names no subsystems; reactions are grouped by the subsystem or pathway that their identifiers have in BiGG, VMH, KEGG or MetaCyc, so a group may be only a fragment of its pathway.
The model names genes by KEGG entries, such as pgi:PG_0792. These are probably homologs, not this organism's own genes.

- 6-Methylmercaptopurine + PRPP <-> 6-Methylthioinosine-5'-monophosphate + PPi + H+ in the cytosol. 6-Methylthiopurine 5'-Monophosphate Ribonucleotide:Diphosphate Phospho-D-Ribosyltransferase (EC 2.4.2.8), encoded by pgi:PG_0792.
- Mercaptopurine + PRPP <-> 6-Thioinosine 5'-monophosphate + PPi + H+ in the cytosol. 6-Thioinosine 5'-Monophosphate:Diphosphate Phospho-D-Ribosyltransferase (EC 2.4.2.8), encoded by pgi:PG_0792.
- H2O + NAD + 6-Thioinosine 5'-monophosphate <-> 6-Thioxanthine 5'-monophosphate + NADH + H+ in the cytosol. 6-thioinosine 5'-monophosphate:NAD+ oxidoreductase (EC 1.1.1.205), encoded by tko:TK0194 or mig:Metig_1011 or pgi:PG_0523.
- H2O + ATP + L-Glutamine + 6-Thioxanthine 5'-monophosphate <-> 6-Thioguanosine monophosphate + PPi + AMP + L-Glutamate + 3 H+ in the cytosol. 6-Thioxanthine 5'-Monophosphate:L-Glutamine Amido-Ligase (Amp-Forming) (EC 6.3.5.2), encoded by pgt:PGTDC60_1715.
- Thioguanine + PRPP <-> 6-Thioguanosine monophosphate + PPi + H+ in the cytosol. 6-Thioguanosine Monophosphate:Diphosphate Phospho-D-Ribosyltransferase (EC 2.4.2.8), encoded by pgi:PG_0792.
- 5'-Deoxy-5-fluorocytidine + H2O + H+ <-> Doxifluridine + NH3 in the cytosol. 5'-deoxy-5-fluorocytidine aminohydrolase (EC 3.5.4.5), encoded by pgi:PG_0030.
- 5-FU + Ribose 1-phosphate -> 5-Fluorouridine + Phosphate in the cytosol. 5-fluorouridine:phosphate alpha-D-ribosyltransferase (EC 2.4.2.3), encoded by pgi:PG_1371.
- 5-Fluorouridine + ATP <-> 5-Fluorouridine monophosphate + ADP + H+ in the cytosol. ATP:5-fluorouridine 5'-phosphotransferase (EC 2.7.1.48), encoded by pgn:PGN_1722 or pgt:PGTDC60_0557.
- Floxuridine + ATP <-> 5-Fluorodeoxyuridine monophosphate + ADP + H+ in the cytosol. ATP:5-fluorodeoxyuridine 5'-phosphotransferase (EC 2.7.1.21), encoded by pgi:PG_0925.

Subsystem: Drug metabolism - other enzymes